Pathway: Biosynthesis of secondary metabolites - Paralichthys olivaceus (Japanese flounder) (part 2 of 3)
KEGG pathway pov01110
Organism: Paralichthys olivaceus (Japanese flounder) (Eukaryotes > Animals > Fishes > other Teleostei)
The steps and any description are KEGG's general ones. This genome's genes are matched to them by orthology.

Further reactions:
- Links Triacylglycerol and 1,2-Diacyl-sn-glycerol. Triacylglycerol + H2O <=> 1,2-Diacyl-sn-glycerol + Fatty acid (R02250, EC 3.1.1.3). Catalysed by bile salt-stimulated lipase: 109640303, 109640304, 109640309, 109644890; patatin-like phospholipase domain-containing protein 3: pnpla3 (109637445); pancreatic lipase-related protein 1: 109631580; patatin-like phospholipase domain-containing protein 2: 109624276; hepatic triacylglycerol lipase: lipc (109636717); endothelial lipase: lipg (109637142).
- 1,2-Diacyl-sn-glycerol <=> Phosphatidate. Phosphatidate + H2O <=> 1,2-Diacyl-sn-glycerol + Orthophosphate (R02239, EC 3.1.3.4). Catalysed by phospholipid phosphatase: plpp2b (109625771), plpp3 (109625796), plpp1a (109626273), 109627434, ppap2d (109633928), 109636493, 109636941, 109646992; phosphatidate phosphatase LPIN: lpin1a (109624719), 109629314, lpin2 (109629716), lpin2 (109644244), lpin1b (109646942); diacylglycerol diphosphate phosphatase / phosphatidate phosphatase: plpp4 (109632808), plpp5 (109637125).
- Phosphatidylserine <=> Phosphatidylethanolamine. Phosphatidylserine <=> Phosphatidylethanolamine + CO2 (R02055, EC 4.1.1.65). Catalysed by phosphatidylserine decarboxylase: pisd (109640859).
- Phosphatidylethanolamine <=> Phosphatidate. Phosphatidylethanolamine + H2O <=> Ethanolamine + Phosphatidate (R02051, EC 3.1.4.4). Catalysed by phospholipase D1/2: pld2 (109628714), pld1a (109644758); phospholipase D3/4: pld7 (109625367), pld4 (109627972), pld3 (109630385).
- Phosphatidate <=> CDP-diacylglycerol. CTP + Phosphatidate <=> Diphosphate + CDP-diacylglycerol (R01799, EC 2.7.7.41). Catalysed by phosphatidate cytidylyltransferase: cds2 (109633838).
- Phosphatidylcholine <=> Phosphatidate. Phosphatidylcholine + H2O <=> Phosphatidate + Choline (R01310, EC 3.1.4.4). Catalysed by phospholipase D1/2: pld2, pld1a; phospholipase D3/4: pld7, pld4, pld3.
- Phosphatidate <=> 1-Acyl-sn-glycerol 3-phosphate. Phosphatidate + CoA <=> 1-Acyl-sn-glycerol 3-phosphate + Acyl-CoA (R02241, EC 2.3.1.51). Catalysed by lysophosphatidate acyltransferase: agpat2 (109626522); lysocardiolipin and lysophospholipid acyltransferase: lclat1 (109636470); lysophospholipid acyltransferase 1/2: mboat2a (109628204), mboat1 (109632045), mboat2b (109643440); lysophosphatidic acid acyltransferase / lysophosphatidylinositol acyltransferase: agpat4 (109629794), agpat3 (109631332); lysophosphatidiate acyltransferase: agpat5 (109632534).
- 1,2-Diacyl-sn-glycerol <=> Phosphatidate. ATP + 1,2-Diacyl-sn-glycerol <=> ADP + Phosphatidate (R02240, EC 2.7.1.107). Catalysed by diacylglycerol kinase (ATP): dgkb (109639797), dgkaa (109640603), dgki (109640709), dgkg (109643705), 109645181.
- Links Triacylglycerol and 1,2-Diacyl-sn-glycerol. Triacylglycerol + CoA <=> 1,2-Diacyl-sn-glycerol + Acyl-CoA (R02251, EC 2.3.1.20). Catalysed by diacylglycerol O-acyltransferase 1: dgat1b (109633536), dgat1a (109638866); diacylglycerol O-acyltransferase 2: mogat3b (109628346), dgat2 (109628731).
- Phosphatidylcholine <=> (9Z,12Z,15Z)-Octadecatrienoic acid. Phosphatidylcholine + H2O <=> 1-Acyl-sn-glycero-3-phosphocholine + (9Z,12Z,15Z)-Octadecatrienoic acid (R07859, EC 3.1.1.4). Catalysed by secretory phospholipase A2: pla2g3 (109625980), 109627268, proca1 (109630004), 109633644, pla2g1b (109633769), pla2g10 (109634178), pla2g12b (109636125), pla2g12a (109638354), 109639834, 109639835; phospholipase B1, membrane-associated: 109632440, 109635983, plb1 (109636333), 109642035; cytosolic phospholipase A2: pla2g4ab (109636707), 109641948; calcium-independent phospholipase A2: pla2g6 (109639269).
- Phosphatidylethanolamine <=> 1,2-Diacyl-sn-glycerol. Phosphatidylethanolamine + H2O <=> 1,2-Diacyl-sn-glycerol + Ethanolamine phosphate (R02052, EC 3.1.4.62). Catalysed by sphingomyelin synthase / ceramide phosphoethanolamine synthase / phosphatidylethanolamine phospholipase C: sgms1a (109632771), sgms2b (109634760), sgms2a (109638309); ceramide phosphoethanolamine synthase / phosphatidylethanolamine phospholipase C: 109626722, 109635431, 109647510.
- Phosphatidylethanolamine <=> Phosphatidyl-N-methylethanolamine. S-Adenosyl-L-methionine + Phosphatidylethanolamine <=> S-Adenosyl-L-homocysteine + Phosphatidyl-N-methylethanolamine (R02056, EC 2.1.1.17). Catalysed by phosphatidylethanolamine/phosphatidyl-N-methylethanolamine N-methyltransferase: pemt (109626634).
- Phosphatidyl-N-methylethanolamine <=> Phosphatidyl-N-dimethylethanolamine. S-Adenosyl-L-methionine + Phosphatidyl-N-methylethanolamine <=> S-Adenosyl-L-homocysteine + Phosphatidyl-N-dimethylethanolamine (R03424, EC 2.1.1.71). Catalysed by phosphatidylethanolamine/phosphatidyl-N-methylethanolamine N-methyltransferase: pemt.
- Phosphatidyl-N-dimethylethanolamine <=> Phosphatidylcholine. S-Adenosyl-L-methionine + Phosphatidyl-N-dimethylethanolamine <=> S-Adenosyl-L-homocysteine + Phosphatidylcholine (R01320, EC 2.1.1.71). Catalysed by phosphatidylethanolamine/phosphatidyl-N-methylethanolamine N-methyltransferase: pemt.
- Phosphatidylethanolamine <=> 1,2-Diacyl-sn-glycerol. CDP-ethanolamine + 1,2-Diacyl-sn-glycerol <=> CMP + Phosphatidylethanolamine (R02057, EC 2.7.8.1). Catalysed by ethanolaminephosphotransferase: selenoi (109632504); choline/ethanolamine phosphotransferase: cept1b (109642404).
- Phosphatidylserine <=> Phosphatidylethanolamine. Phosphatidylethanolamine + L-Serine <=> Phosphatidylserine + Ethanolamine (R07376, EC 2.7.8.29). Catalysed by phosphatidylserine synthase 2: ptdss2 (109624492).
- ADP <=> ATP. ATP + NDP <=> ADP + Nucleoside triphosphate (R00331, EC 2.7.4.6). Catalysed by nucleoside-diphosphate kinase: nme7 (109625595), 109626746, nme6 (109636204), nme3 (109639540), nme4 (109641471), 109645011, 109645324; adenylate/nucleoside-diphosphate kinase: ak9 (109636022).
- L-Ornithine <=> L-Glutamate 5-semialdehyde. L-Ornithine + 2-Oxoglutarate <=> L-Glutamate 5-semialdehyde + L-Glutamate (R00667, EC 2.6.1.13). Catalysed by ornithine--oxo-acid transaminase: oat (109627030).
- L-Ornithine <=> Putrescine. L-Ornithine <=> Putrescine + CO2 (R00670, EC 4.1.1.17). Catalysed by ornithine decarboxylase: 109627976, odc1 (109628143).
- N-Methylputrescine <=> 1-Methylpyrrolinium. N-Methylputrescine + Oxygen + H+ <=> 1-Methylpyrrolinium + Hydrogen peroxide + Ammonia (R04027, EC 1.4.3.21). Catalysed by primary-amine oxidase: aoc2.
- S-Adenosylmethioninamine + Putrescine <=> Spermidine. S-Adenosylmethioninamine + Putrescine <=> 5'-Methylthioadenosine + Spermidine (R01920, EC 2.5.1.16). Catalysed by spermidine synthase: srm (109630941).
- sn-Glycerol 3-phosphate <=> Glycerone phosphate. sn-Glycerol 3-phosphate + NAD+ <=> Glycerone phosphate + NADH + H+ (R00842, EC 1.1.1.8). Catalysed by glycerol-3-phosphate dehydrogenase (NAD+): gpd1l (109632207).
- sn-Glycerol 3-phosphate <=> Glycerone phosphate. sn-Glycerol 3-phosphate + FAD <=> Glycerone phosphate + FADH2 (R00848, EC 1.1.5.3). Catalysed by glycerol-3-phosphate dehydrogenase: gpd2 (109645156).
- sn-Glycerol 3-phosphate <=> 1-Acyl-sn-glycerol 3-phosphate. sn-Glycerol 3-phosphate + Acyl-CoA <=> 1-Acyl-sn-glycerol 3-phosphate + CoA (R00851, EC 2.3.1.15). Catalysed by glycerol-3-phosphate O-acyltransferase 1/2: gpam (109627052), gpat2 (109636962); glycerol-3-phosphate O-acyltransferase 3/4: 109637066, gpat3 (109647536).
- D-Ribulose 5-phosphate <=> D-Xylulose 5-phosphate (R01529, EC 5.1.3.1). Catalysed by ribulose-phosphate 3-epimerase: rpe (109631018).
- 4-Hydroxy-3-polyprenylbenzoate <=> 3,4-Dihydroxy-5-polyprenylbenzoate. 4-Hydroxy-3-polyprenylbenzoate + 2 Reduced [2Fe-2S] ferredoxin + Oxygen + 2 H+ <=> 3,4-Dihydroxy-5-polyprenylbenzoate + 2 Oxidized [2Fe-2S] ferredoxin + H2O (R08770, EC 1.14.15.45). Catalysed by 4-hydroxy-3-polyprenylbenzoate 5-hydroxylase / 2-methoxy-6-polyprenylphenol 4-hydroxylase: coq6 (109627765).
- 3,4-Dihydroxy-5-polyprenylbenzoate <=> 3-Methoxy-4-hydroxy-5-polyprenylbenzoate. 3,4-Dihydroxy-5-polyprenylbenzoate + S-Adenosyl-L-methionine <=> 3-Methoxy-4-hydroxy-5-polyprenylbenzoate + S-Adenosyl-L-homocysteine (R08771, EC 2.1.1.114). Catalysed by polyprenyldihydroxybenzoate methyltransferase / 3-demethylubiquinol 3-O-methyltransferase: coq3 (109632073).
- 3-Methoxy-4-hydroxy-5-polyprenylbenzoate <=> 2-Polyprenyl-6-methoxyphenol. 3-Methoxy-4-hydroxy-5-polyprenylbenzoate <=> 2-Polyprenyl-6-methoxyphenol + CO2 (R08772, EC 4.1.1.130). Catalysed by 4-hydroxy-3-methoxy-5-polyprenylbenzoate decarboxylase: coq4 (109626284).
- 2-Polyprenyl-6-methoxyphenol <=> 2-Polyprenyl-6-methoxy-1,4-benzoquinone. 2-Polyprenyl-6-methoxyphenol + Oxygen <=> 2-Polyprenyl-6-methoxy-1,4-benzoquinone + H2O (R08773, EC 1.14.13.-). Catalysed by 4-hydroxy-3-polyprenylbenzoate 5-hydroxylase / 2-methoxy-6-polyprenylphenol 4-hydroxylase: coq6.
- 2-Polyprenyl-6-methoxy-1,4-benzoquinone <=> 2-Polyprenyl-3-methyl-6-methoxy-1,4-benzoquinone. 2-Polyprenyl-6-methoxy-1,4-benzoquinone + S-Adenosyl-L-methionine <=> 2-Polyprenyl-3-methyl-6-methoxy-1,4-benzoquinone + S-Adenosyl-L-homocysteine (R08774). Catalysed by 2-methoxy-6-polyprenyl-1,4-benzoquinol methylase: coq5.
- 2-Polyprenyl-3-methyl-6-methoxy-1,4-benzoquinone <=> 2-Polyprenyl-3-methyl-5-hydroxy-6-methoxy-1,4-benzoquinone. 2-Polyprenyl-3-methyl-6-methoxy-1,4-benzoquinone + Reduced acceptor + Oxygen <=> 2-Polyprenyl-3-methyl-5-hydroxy-6-methoxy-1,4-benzoquinone + Acceptor + H2O (R08775, EC 1.14.13.-). Catalysed by 3-demethoxyubiquinol 3-hydroxylase: coq7.
- 2-Polyprenyl-3-methyl-5-hydroxy-6-methoxy-1,4-benzoquinone <=> Ubiquinone. 2-Polyprenyl-3-methyl-5-hydroxy-6-methoxy-1,4-benzoquinone + S-Adenosyl-L-methionine <=> Ubiquinone + S-Adenosyl-L-homocysteine (R08781, EC 2.1.1.64). Catalysed by polyprenyldihydroxybenzoate methyltransferase / 3-demethylubiquinol 3-O-methyltransferase: coq3.
- 2-Polyprenyl-3-methyl-6-methoxy-1,4-benzoquinone <=> 2-Polyprenyl-3-methyl-5-hydroxy-6-methoxy-1,4-benzoquinone. 2-Polyprenyl-3-methyl-6-methoxy-1,4-benzoquinone + NADH + Oxygen <=> 2-Polyprenyl-3-methyl-5-hydroxy-6-methoxy-1,4-benzoquinone + NAD+ + H2O (R13408, EC 1.14.13.253). Catalysed by 3-demethoxyubiquinone 3-hydroxylase (NADH): coq7.
- D-Fructose 6-phosphate <=> D-Fructose 1,6-bisphosphate. ATP + D-Fructose 6-phosphate <=> ADP + D-Fructose 1,6-bisphosphate (R00756, EC 2.7.1.11). Catalysed by 6-phosphofructokinase 1: pfkmb (109629163), pfkpa (109629761), pfkma (109630473), pfkla (109631355), 109642881.
- D-Fructose 1,6-bisphosphate <=> Glycerone phosphate + D-Glyceraldehyde 3-phosphate (R01068, EC 4.1.2.13). Catalysed by fructose-bisphosphate aldolase, class I: aldob (109628360), aldocb (109628536), aldoca (109630115), 109640386, 109644069.
- D-Glyceraldehyde 3-phosphate <=> Glycerone phosphate (R01015, EC 5.3.1.1). Catalysed by triosephosphate isomerase (TIM): tpi1b (109633324), 109641592.
- D-Glyceraldehyde 3-phosphate <=> 3-Phospho-D-glyceroyl phosphate. D-Glyceraldehyde 3-phosphate + Orthophosphate + NAD+ <=> 3-Phospho-D-glyceroyl phosphate + NADH + H+ (R01061, EC 1.2.1.12). Catalysed by glyceraldehyde 3-phosphate dehydrogenase (phosphorylating): gapdh (109633308), 109645472, 109648140; glyceraldehyde-3-phosphate dehydrogenase (phosphorylating), spermatogenic: gapdhs (109632216).
- D-Glyceraldehyde 3-phosphate + D-Fructose 6-phosphate <=> D-Erythrose 4-phosphate + D-Xylulose 5-phosphate. D-Fructose 6-phosphate + D-Glyceraldehyde 3-phosphate <=> D-Erythrose 4-phosphate + D-Xylulose 5-phosphate (R01067, EC 2.2.1.1). Catalysed by transketolase: tkt (109630570).
- D-Glyceraldehyde 3-phosphate + Sedoheptulose 7-phosphate <=> D-Xylulose 5-phosphate + D-Ribose 5-phosphate. Sedoheptulose 7-phosphate + D-Glyceraldehyde 3-phosphate <=> D-Ribose 5-phosphate + D-Xylulose 5-phosphate (R01641, EC 2.2.1.1). Catalysed by transketolase: tkt.
- D-Ribose 5-phosphate <=> 5-Phospho-alpha-D-ribose 1-diphosphate. ATP + D-Ribose 5-phosphate <=> AMP + 5-Phospho-alpha-D-ribose 1-diphosphate (R01049, EC 2.7.6.1). Catalysed by ribose-phosphate pyrophosphokinase: prps1b (109627776), 109645524.
- D-Ribose 5-phosphate <=> D-Ribulose 5-phosphate (R01056, EC 5.3.1.6). Catalysed by ribose 5-phosphate isomerase A: rpia (109644896).
- D-Glyceraldehyde 3-phosphate + Sedoheptulose 7-phosphate <=> D-Erythrose 4-phosphate + D-Fructose 6-phosphate. Sedoheptulose 7-phosphate + D-Glyceraldehyde 3-phosphate <=> D-Erythrose 4-phosphate + D-Fructose 6-phosphate (R08575, EC 2.2.1.2). Catalysed by transaldolase: taldo1 (109637294).
- D-Fructose 6-phosphate <=> D-Fructose 1,6-bisphosphate. D-Fructose 1,6-bisphosphate + H2O <=> D-Fructose 6-phosphate + Orthophosphate (R00762, EC 3.1.3.11). Catalysed by fructose-1,6-bisphosphatase I: fbp1b (109626237), fbp2 (109641222), 109641226.
- L-2-Aminoadipate <=> 2-Oxoadipate. L-2-Aminoadipate + 2-Oxoglutarate <=> 2-Oxoadipate + L-Glutamate (R01939, EC 2.6.1.39). Catalysed by kynurenine/2-aminoadipate aminotransferase: aadat (109634852).
- 2-Oxoadipate <=> Glutaryl-CoA. 2-Oxoadipate + CoA + NAD+ <=> Glutaryl-CoA + CO2 + NADH + H+ (R01933, EC 1.2.1.-). Catalysed by dihydrolipoyl dehydrogenase: dldh; 2-oxoglutarate dehydrogenase E2 component (dihydrolipoamide succinyltransferase): dlst, 109636126; 2-oxoadipate dehydrogenase E1 component: dhtkd1 (109624521).
- Glutaryl-CoA <=> Crotonoyl-CoA. Glutaryl-CoA + Electron-transferring flavoprotein <=> Crotonoyl-CoA + Reduced electron-transferring flavoprotein + CO2 (R02488, EC 1.3.8.6). Catalysed by glutaryl-CoA dehydrogenase: gcdha (109627202), gcdhb (109643747).
- L-2-Aminoadipate 6-semialdehyde <=> N6-(L-1,3-Dicarboxypropyl)-L-lysine. N6-(L-1,3-Dicarboxypropyl)-L-lysine + NAD+ + H2O <=> L-Glutamate + L-2-Aminoadipate 6-semialdehyde + NADH + H+ (R02313, EC 1.5.1.9). Catalysed by alpha-aminoadipic semialdehyde synthase: aass (109624603).
- N6-(L-1,3-Dicarboxypropyl)-L-lysine <=> L-Lysine. N6-(L-1,3-Dicarboxypropyl)-L-lysine + NADP+ + H2O <=> L-Lysine + 2-Oxoglutarate + NADPH + H+ (R00716, EC 1.5.1.8). Catalysed by alpha-aminoadipic semialdehyde synthase: aass.
- L-2-Aminoadipate <=> L-2-Aminoadipate 6-semialdehyde. L-2-Aminoadipate 6-semialdehyde + NAD+ + H2O <=> L-2-Aminoadipate + NADH + H+ (R03102, EC 1.2.1.31). Catalysed by aldehyde dehydrogenase family 7 member A1: aldh7a1.
- L-2-Aminoadipate <=> L-2-Aminoadipate 6-semialdehyde. L-2-Aminoadipate 6-semialdehyde + NADP+ + H2O <=> L-2-Aminoadipate + NADPH + H+ (R03103, EC 1.2.1.31). Catalysed by aldehyde dehydrogenase family 7 member A1: aldh7a1.
- Cephalosporin C <=> (7R)-7-(5-Carboxy-5-oxopentanoyl)aminocephalosporinate. Cephalosporin C + H2O + Oxygen <=> (7R)-7-(5-Carboxy-5-oxopentanoyl)aminocephalosporinate + Ammonia + Hydrogen peroxide (R07400, EC 1.4.3.3). Catalysed by D-amino-acid oxidase: dao (109638130).
- S-Adenosyl-L-methionine <=> S-Adenosylmethioninamine. S-Adenosyl-L-methionine + H+ <=> S-Adenosylmethioninamine + CO2 (R00178, EC 4.1.1.50). Catalysed by S-adenosylmethionine decarboxylase: amd1 (109632490).
- L-Arginine <=> Urea + L-Ornithine. L-Arginine + H2O <=> L-Ornithine + Urea (R00551, EC 3.5.3.1). Catalysed by arginase: arg2 (109642479), arg1 (109644398).
- L-Arginine <=> L-Citrulline. 2 L-Arginine + 4 Oxygen + 3 NADPH + 3 H+ <=> 2 Nitric oxide + 2 L-Citrulline + 3 NADP+ + 4 H2O (R00557, EC 1.14.13.39). Catalysed by nitric-oxide synthase, brain: nos1 (109637139).
- Propanoyl-CoA <=> (S)-Methylmalonyl-CoA. ATP + Propanoyl-CoA + HCO3- <=> ADP + Orthophosphate + (S)-Methylmalonyl-CoA (R01859, EC 6.4.1.3). Catalysed by propionyl-CoA carboxylase alpha subunit: pcca (109639870); propionyl-CoA carboxylase beta subunit: pccb (109636481).
- Isocitrate <=> 2-Oxoglutarate. Isocitrate + NAD+ <=> 2-Oxoglutarate + CO2 + NADH + H+ (R00709, EC 1.1.1.41). Catalysed by isocitrate dehydrogenase (NAD+): idh3a (109624163), idh3b (109629273), idh3g (109630835), 109647532, 109647596.
- Isocitrate <=> Oxalosuccinate. Isocitrate + NADP+ <=> Oxalosuccinate + NADPH + H+ (R01899, EC 1.1.1.42). Catalysed by isocitrate dehydrogenase: 109625033.
- Oxalosuccinate <=> 2-Oxoglutarate. Oxalosuccinate <=> 2-Oxoglutarate + CO2 (R00268, EC 1.1.1.42). Catalysed by isocitrate dehydrogenase: 109625033.
- (S)-Malate <=> Fumarate. (S)-Malate <=> Fumarate + H2O (R01082, EC 4.2.1.2). Catalysed by fumarate hydratase, class II: fh (109625671).
- D-Glucose 1-phosphate <=> alpha-D-Glucose 6-phosphate (R00959, EC 5.4.2.2). Catalysed by phosphoglucomutase: pgm1 (109636678), 109637714; phosphoglucomutase / phosphopentomutase: pgm2 (109638416).
- alpha-D-Glucose 6-phosphate <=> beta-D-Glucose 6-phosphate (R02739, EC 5.3.1.9). Catalysed by glucose-6-phosphate isomerase: gpib (109624733), gpia (109647680).
- beta-D-Glucose 6-phosphate <=> D-Glucono-1,5-lactone 6-phosphate. beta-D-Glucose 6-phosphate + NADP+ <=> D-Glucono-1,5-lactone 6-phosphate + NADPH + H+ (R02736, EC 1.1.1.363, 1.1.1.49). Catalysed by glucose-6-phosphate 1-dehydrogenase: 109630773, 109635163; hexose-6-phosphate dehydrogenase: h6pd (109638583).
- D-Glucono-1,5-lactone 6-phosphate <=> 6-Phospho-D-gluconate. D-Glucono-1,5-lactone 6-phosphate + H2O <=> 6-Phospho-D-gluconate (R02035, EC 3.1.1.31). Catalysed by 6-phosphogluconolactonase: pgls (109634101); hexose-6-phosphate dehydrogenase: h6pd.
- 6-Phospho-D-gluconate <=> D-Ribulose 5-phosphate. 6-Phospho-D-gluconate + NADP+ <=> D-Ribulose 5-phosphate + CO2 + NADPH + H+ (R01528, EC 1.1.1.44). Catalysed by 6-phosphogluconate dehydrogenase: pgd (109630730).
- 6-Phospho-D-gluconate <=> D-Ribulose 5-phosphate. 6-Phospho-D-gluconate + NAD+ <=> D-Ribulose 5-phosphate + CO2 + NADH + H+ (R10221, EC 1.1.1.343). Catalysed by 6-phosphogluconate dehydrogenase: pgd.
- beta-D-Glucose 6-phosphate <=> D-Glucono-1,5-lactone 6-phosphate. beta-D-Glucose 6-phosphate + NAD+ <=> D-Glucono-1,5-lactone 6-phosphate + NADH + H+ (R10907, EC 1.1.1.363). Catalysed by glucose-6-phosphate 1-dehydrogenase: 109630773, 109635163.
- alpha-D-Glucose 6-phosphate <=> beta-D-Fructose 6-phosphate (R02740, EC 5.3.1.9). Catalysed by glucose-6-phosphate isomerase: gpib, gpia.
- alpha-D-Glucose 6-phosphate <=> D-Fructose 6-phosphate (R13199, EC 5.3.1.9). Catalysed by glucose-6-phosphate isomerase: gpib, gpia.
- D-Glucose 1-phosphate <=> D-Glucose 6-phosphate (R08639, EC 5.4.2.2). Catalysed by phosphoglucomutase: pgm1, 109637714.
- D-Glucose 6-phosphate <=> D-Glucose. ATP + D-Glucose <=> ADP + D-Glucose 6-phosphate (R00299, EC 2.7.1.1, 2.7.1.2). Catalysed by hexokinase: 109631051, hk2 (109633656), hk1 (109636855), 109636918, 109641845, 109644131; glucokinase: gck (109637065).
- D-Glucono-1,5-lactone <=> D-Gluconic acid. D-Glucono-1,5-lactone + H2O <=> D-Gluconic acid (R01519, EC 3.1.1.17). Catalysed by gluconolactonase: rgn (109642802).
- D-Gluconic acid <=> 6-Phospho-D-gluconate. ATP + D-Gluconic acid <=> ADP + 6-Phospho-D-gluconate (R01737, EC 2.7.1.12). Catalysed by gluconokinase: idnk (109639825).
- D-Glucose 6-phosphate <=> D-Glucose. D-Glucose 6-phosphate + H2O <=> D-Glucose + Orthophosphate (R00303, EC 3.1.3.9). Catalysed by glucose-6-phosphatase: g6pc2 (109631238), g6pc3 (109640646), g6pc1a.2 (109644036), g6pc1a.1 (109644038).
- D-Glucose 6-phosphate <=> D-Fructose 6-phosphate (R00771, EC 5.3.1.9). Catalysed by glucose-6-phosphate isomerase: gpib, gpia.
- D-Glucose 6-phosphate <=> 1D-myo-Inositol 3-phosphate (R07324, EC 5.5.1.4). Catalysed by myo-inositol-1-phosphate synthase: isyna1 (109636492).
- Starch <=> D-Glucose 1-phosphate. Starch + Orthophosphate <=> Amylose + D-Glucose 1-phosphate (R02111, EC 2.4.1.1). Catalysed by glycogen phosphorylase: pygma (109628834), pygl (109636450), pygmb (109637671); glycogen debranching enzyme: agla (109643969).
- Starch <=> Maltose + Dextrin. Starch <=> Dextrin + Maltose (R02112, EC 3.2.1.1). Catalysed by alpha-amylase: 109639001.
- Maltodextrin <=> Maltose. Maltodextrin + H2O <=> Maltose (R11262, EC 3.2.1.1). Catalysed by alpha-amylase: 109639001.
- alpha,alpha-Trehalose <=> D-Glucose. alpha,alpha-Trehalose + H2O <=> 2 D-Glucose (R00010, EC 3.2.1.28). Catalysed by alpha,alpha-trehalase: treh (109630256).
- Succinate <=> Succinyl-CoA. GTP + Succinate + CoA <=> GDP + Orthophosphate + Succinyl-CoA (R00432, EC 6.2.1.4). Catalysed by succinyl-CoA synthetase alpha subunit: suclg1 (109637715); succinyl-CoA synthetase beta subunit: suclg2 (109629360).
- Succinate <=> Succinyl-CoA. ITP + Succinate + CoA <=> IDP + Orthophosphate + Succinyl-CoA (R00727, EC 6.2.1.4). Catalysed by succinyl-CoA synthetase alpha subunit: suclg1; succinyl-CoA synthetase beta subunit: suclg2.
- Succinate <=> Fumarate. Quinone + Succinate <=> Hydroquinone + Fumarate (R02164, EC 1.3.5.1). Catalysed by succinate dehydrogenase (ubiquinone) flavoprotein subunit: sdha (109632148); succinate dehydrogenase (ubiquinone) iron-sulfur subunit: sdhb (109630501), sdhb (109641332); succinate dehydrogenase (ubiquinone) cytochrome b560 subunit: sdhc (109641064); succinate dehydrogenase (ubiquinone) membrane anchor subunit: sdhdb (109639356).
- L-Threonine <=> 2-Oxobutanoate. L-Threonine <=> 2-Oxobutanoate + Ammonia (R00996, EC 4.3.1.19). Catalysed by threonine dehydratase: 109632013; L-serine/L-threonine ammonia-lyase: sdsl, sds.
- Fe-coproporphyrin III <=> Coproporphyrin III. Fe-coproporphyrin III + 2 H+ <=> Coproporphyrin III + Fe2+ (R11329, EC 4.99.1.9). Catalysed by protoporphyrin/coproporphyrin ferrochelatase: fech.
- Aminofructose 6-phosphate <=> Iminoerythrose 4-phosphate. Aminofructose 6-phosphate + D-Ribose 5-phosphate <=> Iminoerythrose 4-phosphate + Sedoheptulose 7-phosphate (R06590, EC 2.2.1.1). Catalysed by transketolase: tkt.
- Cadaverine <=> 5-Aminopentanal. Cadaverine + H2O + Oxygen <=> 5-Aminopentanal + Ammonia + Hydrogen peroxide (R06740, EC 1.4.3.21). Catalysed by primary-amine oxidase: aoc2.
- AMP <=> ADP. ADP + H2O <=> AMP + Orthophosphate (R00122, EC 3.6.1.5). Catalysed by apyrase: entpd1, entpd3.
- AMP <=> ADP. ATP + AMP <=> 2 ADP (R00127, EC 2.7.4.3). Catalysed by adenylate kinase: ak1 (109625970), 109635972, ak4 (109636530), ak5 (109639045), ak7b (109639548), ak2 (109640551); adenylate kinase: ak6 (109640159); adenylate/nucleoside-diphosphate kinase: ak9.
- AMP <=> IMP. AMP + H2O <=> IMP + Ammonia (R00181, EC 3.5.4.6). Catalysed by AMP deaminase: 109623943, 109629216, ampd1 (109630467), ampd2b (109630714), ampd3a (109636730).
- IMP <=> 1-(5'-Phosphoribosyl)-5-formamido-4-imidazolecarboxamide. IMP + H2O <=> 1-(5'-Phosphoribosyl)-5-formamido-4-imidazolecarboxamide (R01127, EC 3.5.4.10). Catalysed by phosphoribosylaminoimidazolecarboxamide formyltransferase / IMP cyclohydrolase: atic (109625198).
- IMP <=> Xanthosine 5'-phosphate. IMP + NAD+ + H2O <=> Xanthosine 5'-phosphate + NADH + H+ (R01130, EC 1.1.1.205). Catalysed by IMP dehydrogenase: 109623677, impdh1a (109624051), impdh2 (109630785), impdh1b (109632804).
- Xanthosine 5'-phosphate <=> Xanthine. Xanthosine 5'-phosphate + Diphosphate <=> Xanthine + 5-Phospho-alpha-D-ribose 1-diphosphate (R02142, EC 2.4.2.8). Catalysed by hypoxanthine phosphoribosyltransferase: hprt1l (109624302), hprt1 (109625679).
- Xanthosine 5'-phosphate <=> Xanthosine. Xanthosine 5'-phosphate + H2O <=> Xanthosine + Orthophosphate (R02719, EC 3.1.3.5). Catalysed by 5'-nucleotidase: nt5e (109646855).
- Xanthosine <=> Xanthine. Xanthosine + Orthophosphate <=> Xanthine + alpha-D-Ribose 1-phosphate (R02297, EC 2.4.2.1). Catalysed by purine-nucleoside phosphorylase: pnp4a (109635413).
- AMP <=> ADP. Nucleoside triphosphate + AMP <=> NDP + ADP (R00333, EC 2.7.4.10). Catalysed by nucleoside-triphosphate--adenylate kinase: ak3 (109626109).
- L-Asparagine <=> L-Aspartate. L-Asparagine + H2O <=> L-Aspartate + Ammonia (R00485, EC 3.5.1.1). Catalysed by L-asparaginase / beta-aspartyl-peptidase: asrgl1 (109630023), 109633130.
- Sulfate <=> Adenylyl sulfate. ATP + Sulfate <=> Diphosphate + Adenylyl sulfate (R00529, EC 2.7.7.4). Catalysed by 3'-phosphoadenosine 5'-phosphosulfate synthase: 109635483, papss1 (109638307).
- L-Asparagine <=> L-Aspartate. ATP + L-Aspartate + L-Glutamine + H2O <=> AMP + Diphosphate + L-Asparagine + L-Glutamate (R00578, EC 6.3.5.4). Catalysed by asparagine synthase (glutamine-hydrolysing): asns (109631541).
- N-Acetylornithine <=> L-Ornithine. N-Acetylornithine + H2O <=> Acetate + L-Ornithine (R00669, EC 3.5.1.14). Catalysed by aminoacylase: acy1 (109638451).
- (S)-Lactate <=> Pyruvate. (S)-Lactate + NAD+ <=> Pyruvate + NADH + H+ (R00703, EC 1.1.1.27). Catalysed by L-lactate dehydrogenase: ldhba (109637462), ldha (109638975), ldhbb (109647761).
- Ethanol <=> Acetaldehyde. Ethanol + NADP+ <=> Acetaldehyde + NADPH + H+ (R00746, EC 1.1.1.2). Catalysed by alcohol dehydrogenase (NADP+): akr1a1b (109625235), akr1a1a (109638162).
- Ethanol <=> Acetaldehyde. Ethanol + NAD+ <=> Acetaldehyde + NADH + H+ (R00754, EC 1.1.1.1). Catalysed by S-(hydroxymethyl)glutathione dehydrogenase / alcohol dehydrogenase: 109626024, 109626035, 109627864, 109628007.
- 5-Phosphoribosylamine <=> 5-Phospho-alpha-D-ribose 1-diphosphate. 5-Phosphoribosylamine + Diphosphate + L-Glutamate <=> L-Glutamine + 5-Phospho-alpha-D-ribose 1-diphosphate + H2O (R01072, EC 2.4.2.14). Catalysed by amidophosphoribosyltransferase: ppat (109646126).
- L-Leucine <=> 4-Methyl-2-oxopentanoate. L-Leucine + 2-Oxoglutarate <=> 4-Methyl-2-oxopentanoate + L-Glutamate (R01090, EC 2.6.1.42). Catalysed by branched-chain amino acid aminotransferase: bcat1, bcat2.
- Butanoyl-CoA <=> Crotonoyl-CoA. Butanoyl-CoA + FAD <=> FADH2 + Crotonoyl-CoA (R01175, EC 1.3.3.6, 1.3.8.1, 1.3.8.7). Catalysed by acyl-CoA oxidase: acox1, acox3; butyryl-CoA dehydrogenase: acads (109626371); acyl-CoA dehydrogenase: acadm (109646119); short-chain 2-methylacyl-CoA dehydrogenase: acadsb (109626616).
- alpha-D-Glucose <=> beta-D-Glucose (R01602, EC 5.1.3.3). Catalysed by aldose 1-epimerase: galm (109639864).
- beta-D-Glucose <=> beta-D-Glucose 6-phosphate. ATP + beta-D-Glucose <=> ADP + beta-D-Glucose 6-phosphate (R01600, EC 2.7.1.1, 2.7.1.2). Catalysed by hexokinase: 109631051, hk2, hk1, 109636918, 109641845, 109644131; glucokinase: gck.
- beta-D-Glucose <=> beta-D-Glucose 6-phosphate. beta-D-Glucose + ADP <=> beta-D-Glucose 6-phosphate + AMP (R09086, EC 2.7.1.147). Catalysed by ADP-dependent glucokinase: adpgk (109624554), adpgk2 (109625024).
- alpha-D-Glucose <=> alpha-D-Glucose 6-phosphate. ATP + alpha-D-Glucose <=> ADP + alpha-D-Glucose 6-phosphate (R01786, EC 2.7.1.1, 2.7.1.2). Catalysed by hexokinase: 109631051, hk2, hk1, 109636918, 109641845, 109644131; glucokinase: gck.
- (S)-3-Hydroxybutanoyl-CoA <=> Acetoacetyl-CoA. (S)-3-Hydroxybutanoyl-CoA + NAD+ <=> Acetoacetyl-CoA + NADH + H+ (R01975, EC 1.1.1.35). Catalysed by 3-hydroxyacyl-CoA dehydrogenase: hadh (109638243); enoyl-CoA hydratase / 3-hydroxyacyl-CoA dehydrogenase / 3,2-trans-enoyl-CoA isomerase: ehhadh (109631473).
- 2-Hexaprenyl-3-methyl-5-hydroxy-6-methoxy-1,4-benzoquinone <=> Ubiquinone-6. 2-Hexaprenyl-3-methyl-5-hydroxy-6-methoxy-1,4-benzoquinone + S-Adenosyl-L-methionine <=> Ubiquinone-6 + S-Adenosyl-L-homocysteine (R02175, EC 2.1.1.64). Catalysed by polyprenyldihydroxybenzoate methyltransferase / 3-demethylubiquinol 3-O-methyltransferase: coq3.
- Bilirubin <=> Bilirubin beta-diglucuronide. 2 UDP-glucuronate + Bilirubin <=> 2 UDP + Bilirubin beta-diglucuronide (R02389, EC 2.4.1.17). Catalysed by glucuronosyltransferase: 109624913, 109631305, 109635641, 109637105, 109647733, 109647803.
- Bilirubin beta-diglucuronide <=> D-Urobilinogen. Bilirubin beta-diglucuronide + 2 H2O + 3 Reduced acceptor <=> D-Urobilinogen + 2 D-Glucuronate + 3 Acceptor (R04979, EC 3.2.1.31). Catalysed by beta-glucuronidase: gusb (109628769).
- Bilirubin <=> Biliverdin. Bilirubin + NAD+ <=> Biliverdin + NADH + H+ (R02391, EC 1.3.1.24). Catalysed by biliverdin reductase: blvra (109637664); biliverdin reductase / flavin reductase: blvrb (109630121).
- Bilirubin <=> Biliverdin. Bilirubin + NADP+ <=> Biliverdin + NADPH + H+ (R02393, EC 1.3.1.24). Catalysed by biliverdin reductase: blvra; biliverdin reductase / flavin reductase: blvrb.
- Prunasin <=> Mandelonitrile. Prunasin + H2O <=> Mandelonitrile + D-Glucose (R02558, EC 3.2.1.21). Catalysed by beta-glucosidase: gba3.
- Long-chain acyl-CoA <=> Long-chain fatty acid. Long-chain acyl-CoA + H2O <=> Long-chain fatty acid + CoA (R09450, EC 3.1.2.2). Catalysed by acyl-coenzyme A thioesterase 1/2/4: 109624704, acot20 (109635957), 109646770; acyl-coenzyme A thioesterase THEM4: them4 (109633040); acyl-coenzyme A thioesterase 7: acot7 (109630639).
- Long-chain acyl-CoA <=> Long-chain alcohol. Long-chain acyl-CoA + 2 NADPH + 2 H+ <=> Long-chain alcohol + 2 NADP+ + CoA (R10104, EC 1.2.1.84). Catalysed by alcohol-forming fatty acyl-CoA reductase: far1 (109640260), si:dkey-97m3.1 (109642792).
- Prunasin <=> Amygdalin. Prunasin + D-Glucose <=> Amygdalin + H2O (R02985, EC 3.2.1.21). Catalysed by beta-glucosidase: gba3.
- (S)-3-Hydroxybutanoyl-CoA <=> Crotonoyl-CoA. (S)-3-Hydroxybutanoyl-CoA <=> Crotonoyl-CoA + H2O (R03026, EC 4.2.1.17). Catalysed by enoyl-CoA hydratase: echs1 (109629600); enoyl-CoA hydratase / 3-hydroxyacyl-CoA dehydrogenase / 3,2-trans-enoyl-CoA isomerase: ehhadh; enoyl-CoA hydratase / long-chain 3-hydroxyacyl-CoA dehydrogenase: hadhab (109636387).
- (S)-2-Methylbutanoyl-CoA <=> 2-Methylbut-2-enoyl-CoA. (S)-2-Methylbutanoyl-CoA + Acceptor <=> 2-Methylbut-2-enoyl-CoA + Reduced acceptor (R03172, EC 1.3.8.1, 1.3.8.5, 1.3.8.7). Catalysed by butyryl-CoA dehydrogenase: acads; acyl-CoA dehydrogenase: acadm; short-chain 2-methylacyl-CoA dehydrogenase: acadsb.
- Links (S)-2-Methylbutanoyl-CoA and CoA. (S)-2-Methylbutanoyl-CoA + Enzyme N6-(dihydrolipoyl)lysine <=> CoA + [Dihydrolipoyllysine-residue (2-methylpropanoyl)transferase] S-(2-methylbutanoyl)dihydrolipoyllysine (R03174, EC 2.3.1.168). Catalysed by 2-oxoisovalerate dehydrogenase E2 component (dihydrolipoyl transacylase): dbt (109647820).
- Lathosterol <=> 5alpha-Cholest-8-en-3beta-ol (R03353, EC 5.3.3.5). Catalysed by cholestenol Delta-isomerase: ebp.
- Calcidiol <=> Vitamin D3. Calcidiol + [Oxidized NADPH---hemoprotein reductase] + H2O <=> Vitamin D3 + [Reduced NADPH---hemoprotein reductase] + Oxygen (R03611, EC 1.14.14.24). Catalysed by vitamin D 25-hydroxylase: cyp2r1 (109636741).
- 5-Phosphoribosylamine <=> 5'-Phosphoribosylglycinamide. ATP + 5-Phosphoribosylamine + Glycine <=> ADP + Orthophosphate + 5'-Phosphoribosylglycinamide (R04144, EC 6.3.4.13). Catalysed by phosphoribosylamine--glycine ligase / phosphoribosylglycinamide formyltransferase / phosphoribosylformylglycinamidine cyclo-ligase: gart (109645513).
- 5'-Phosphoribosylglycinamide <=> 5'-Phosphoribosyl-N-formylglycinamide. 10-Formyltetrahydrofolate + 5'-Phosphoribosylglycinamide <=> Tetrahydrofolate + 5'-Phosphoribosyl-N-formylglycinamide (R04325, EC 2.1.2.2). Catalysed by phosphoribosylamine--glycine ligase / phosphoribosylglycinamide formyltransferase / phosphoribosylformylglycinamidine cyclo-ligase: gart.
- 5'-Phosphoribosyl-N-formylglycinamide <=> 2-(Formamido)-N1-(5'-phosphoribosyl)acetamidine. ATP + 5'-Phosphoribosyl-N-formylglycinamide + L-Glutamine + H2O <=> ADP + Orthophosphate + 2-(Formamido)-N1-(5'-phosphoribosyl)acetamidine + L-Glutamate (R04463, EC 6.3.5.3). Catalysed by phosphoribosylformylglycinamidine synthase: pfas (109625717).
- 2-(Formamido)-N1-(5'-phosphoribosyl)acetamidine <=> Aminoimidazole ribotide. ATP + 2-(Formamido)-N1-(5'-phosphoribosyl)acetamidine <=> ADP + Orthophosphate + Aminoimidazole ribotide (R04208, EC 6.3.3.1). Catalysed by phosphoribosylamine--glycine ligase / phosphoribosylglycinamide formyltransferase / phosphoribosylformylglycinamidine cyclo-ligase: gart.
- 1-(5-Phospho-D-ribosyl)-5-amino-4-imidazolecarboxylate <=> Aminoimidazole ribotide. 1-(5-Phospho-D-ribosyl)-5-amino-4-imidazolecarboxylate <=> Aminoimidazole ribotide + CO2 (R04209, EC 4.1.1.21). Catalysed by phosphoribosylaminoimidazole carboxylase / phosphoribosylaminoimidazole-succinocarboxamide synthase: paics (109646212).
- 1-(5-Phospho-D-ribosyl)-5-amino-4-imidazolecarboxylate <=> 1-(5'-Phosphoribosyl)-5-amino-4-(N-succinocarboxamide)-imidazole. ATP + 1-(5-Phospho-D-ribosyl)-5-amino-4-imidazolecarboxylate + L-Aspartate <=> ADP + Orthophosphate + 1-(5'-Phosphoribosyl)-5-amino-4-(N-succinocarboxamide)-imidazole (R04591, EC 6.3.2.6). Catalysed by phosphoribosylaminoimidazole carboxylase / phosphoribosylaminoimidazole-succinocarboxamide synthase: paics.
- 1-(5'-Phosphoribosyl)-5-amino-4-(N-succinocarboxamide)-imidazole <=> 1-(5'-Phosphoribosyl)-5-amino-4-imidazolecarboxamide. 1-(5'-Phosphoribosyl)-5-amino-4-(N-succinocarboxamide)-imidazole <=> Fumarate + 1-(5'-Phosphoribosyl)-5-amino-4-imidazolecarboxamide (R04559, EC 4.3.2.2). Catalysed by adenylosuccinate lyase: adsl (109646273).
- 1-(5'-Phosphoribosyl)-5-amino-4-imidazolecarboxamide <=> 1-(5'-Phosphoribosyl)-5-formamido-4-imidazolecarboxamide. 10-Formyltetrahydrofolate + 1-(5'-Phosphoribosyl)-5-amino-4-imidazolecarboxamide <=> Tetrahydrofolate + 1-(5'-Phosphoribosyl)-5-formamido-4-imidazolecarboxamide (R04560, EC 2.1.2.3). Catalysed by phosphoribosylaminoimidazolecarboxamide formyltransferase / IMP cyclohydrolase: atic.
- (2S,3S)-3-Hydroxy-2-methylbutanoyl-CoA <=> 2-Methylacetoacetyl-CoA. (2S,3S)-3-Hydroxy-2-methylbutanoyl-CoA + NAD+ <=> 2-Methylacetoacetyl-CoA + NADH + H+ (R04203, EC 1.1.1.178, 1.1.1.35). Catalysed by 3-hydroxyacyl-CoA dehydrogenase: hadh; enoyl-CoA hydratase / 3-hydroxyacyl-CoA dehydrogenase / 3,2-trans-enoyl-CoA isomerase: ehhadh; 3-hydroxyacyl-CoA dehydrogenase / 3-hydroxy-2-methylbutyryl-CoA dehydrogenase: hsd17b10 (109646243).
- (2S,3S)-3-Hydroxy-2-methylbutanoyl-CoA <=> 2-Methylbut-2-enoyl-CoA. (2S,3S)-3-Hydroxy-2-methylbutanoyl-CoA <=> 2-Methylbut-2-enoyl-CoA + H2O (R04204, EC 4.2.1.17). Catalysed by enoyl-CoA hydratase: echs1; enoyl-CoA hydratase / 3-hydroxyacyl-CoA dehydrogenase / 3,2-trans-enoyl-CoA isomerase: ehhadh; enoyl-CoA hydratase / long-chain 3-hydroxyacyl-CoA dehydrogenase: hadhab.
- Lathosterol <=> 7-Dehydrocholesterol. Lathosterol + 2 Ferrocytochrome b5 + Oxygen + 2 H+ <=> 7-Dehydrocholesterol + 2 Ferricytochrome b5 + 2 H2O (R07215, EC 1.14.19.20). Catalysed by Delta7-sterol 5-desaturase: 109624686, sc5d.
- alpha-D-Glucose <=> alpha-D-Glucose 6-phosphate. alpha-D-Glucose + ADP <=> alpha-D-Glucose 6-phosphate + AMP (R09085, EC 2.7.1.147). Catalysed by ADP-dependent glucokinase: adpgk, adpgk2.
- Very-long-chain (3R)-3-hydroxyacyl-CoA <=> Very-long-chain 3-oxoacyl-CoA. Very-long-chain (3R)-3-hydroxyacyl-CoA + NADP+ <=> Very-long-chain 3-oxoacyl-CoA + NADPH + H+ (R10826, EC 1.1.1.330). Catalysed by 17beta-estradiol 17-dehydrogenase / very-long-chain 3-oxoacyl-CoA reductase: hsd17b12a (109624598), hsd20b2 (109628453), hsd17b12b (109637222).
- Very-long-chain (3R)-3-hydroxyacyl-CoA <=> Very-long-chain trans-2,3-dehydroacyl-CoA. Very-long-chain (3R)-3-hydroxyacyl-CoA <=> Very-long-chain trans-2,3-dehydroacyl-CoA + H2O (R10827, EC 4.2.1.134). Catalysed by very-long-chain (3R)-3-hydroxyacyl-CoA dehydratase: hacd3 (109624511), hacd1 (109629732), 109637297, hacd4 (109637658), hacd2 (109637959).
- Very-long-chain trans-2,3-dehydroacyl-CoA <=> Very-long-chain acyl-CoA. Very-long-chain acyl-CoA + NADP+ <=> Very-long-chain trans-2,3-dehydroacyl-CoA + NADPH + H+ (R10828, EC 1.3.1.93). Catalysed by very-long-chain enoyl-CoA reductase: tecrb (109627729), tecrl2a (109629827), tecra (109634303).
- UDP-glucose <=> D-Glucose 1-phosphate. UTP + D-Glucose 1-phosphate <=> Diphosphate + UDP-glucose (R00289, EC 2.7.7.9). Catalysed by UTP--glucose-1-phosphate uridylyltransferase: ugp2b (109630975), 109644380.
- UDP-glucose <=> Amylose. UDP-glucose + Amylose <=> UDP + Amylose (R00292, EC 2.4.1.11). Catalysed by glycogen synthase: gys2 (109637479), gys1 (109641461).
- D-Fructose <=> D-Fructose 6-phosphate. ATP + D-Fructose <=> ADP + D-Fructose 6-phosphate (R00760, EC 2.7.1.1). Catalysed by hexokinase: 109631051, hk2, hk1, 109636918, 109641845, 109644131.
- Sucrose <=> D-Fructose. Sucrose + H2O <=> D-Fructose + D-Glucose (R00801, EC 3.2.1.20). Catalysed by maltase-glucoamylase: si (109634420); lysosomal alpha-glucosidase: gaa (109638725), gaa2 (109642103); neutral alpha-glucosidase C: ganc (109636457), 109644861.
- (S)-3-Methyl-2-oxopentanoic acid + Enzyme N6-(lipoyl)lysine <=> [Dihydrolipoyllysine-residue (2-methylpropanoyl)transferase] S-(2-methylbutanoyl)dihydrolipoyllysine + CO2 (R04225, EC 1.2.4.4). Catalysed by 2-oxoisovalerate dehydrogenase E1 component subunit alpha: bckdha (109630405); 2-oxoisovalerate dehydrogenase E1 component subunit beta: bckdhb (109632021).
- Episterol + 2 Ferrocytochrome b5 + Oxygen + 2 H+ <=> 5,7,24(28)-Ergostatrienol + 2 Ferricytochrome b5 + 2 H2O (R07505). Catalysed by Delta7-sterol 5-desaturase: 109624686, sc5d.
- Enzyme N6-(dihydrolipoyl)lysine + NAD+ <=> Enzyme N6-(lipoyl)lysine + NADH + H+ (R07618, EC 1.8.1.4). Catalysed by dihydrolipoyl dehydrogenase: dldh.
